One subsystem of model_Lplantarum_diamond_auto (BioSystemsUM/merlinv4_paper), a genome-scale metabolic model of Lactiplantibacillus plantarum WCFS1: 6 reactions and 5 genes.

1. (S)-2-Acetolactate + CO2 <=> 2 Pyruvate, EC 2.2.1.6
   (S)-2-Acetolactate + CO2 <=> 2 Pyruvate  (inside)
   Genes: lp_0852 or lp_2629 or lp_3589 or lp_3587
   KEGG R00226

2. Pyruvate + 2-Oxobutanoate <=> (S)-2-Aceto-2-hydroxybutanoate + CO2, EC 2.2.1.6
   2-Oxobutanoate + Pyruvate <=> (S)-2-Aceto-2-hydroxybutanoate + CO2  (inside)
   Genes: lp_3587 or lp_3589 or lp_2629 or lp_0852
   KEGG R08648

3. L-Valine + 2-Oxoglutarate <=> 3-Methyl-2-oxobutanoic acid + L-Glutamate, EC 2.6.1.42, 2.6.1.6
   2-Oxoglutarate + L-Valine <=> L-Glutamate + 3-Methyl-2-oxobutanoic acid  (inside)
   Genes: lp_2390
   KEGG R01214

4. L-Leucine + 2-Oxoglutarate <=> 4-Methyl-2-oxopentanoate + L-Glutamate, EC 2.6.1.42, 2.6.1.67, 2.6.1.6
   L-Leucine + 2-Oxoglutarate <=> L-Glutamate + 4-Methyl-2-oxopentanoate  (inside)
   Genes: lp_2390
   KEGG R01090

5. L-Isoleucine + 2-Oxoglutarate <=> (S)-3-Methyl-2-oxopentanoic acid + L-Glutamate, EC 2.6.1.42
   L-Isoleucine + 2-Oxoglutarate <=> L-Glutamate + (S)-3-Methyl-2-oxopentanoic acid  (inside)
   Genes: lp_2390
   KEGG R02199

6. 4-Methyl-2-oxopentanoate + CO2 <=> (2S)-2-Isopropyl-3-oxosuccinate, EC 1.1.1.85
   4-Methyl-2-oxopentanoate + CO2 <=> (2S)-2-Isopropyl-3-oxosuccinate  (inside)
   KEGG R01652

Genes: lp_0852, lp_2629, lp_3589, lp_3587, lp_2390

Subsystem: Valine, leucine and isoleucine biosynthesis